One subsystem of iSM517 (mathomics/ecosystem), a genome-scale metabolic model of an organism or community that the file does not name: 14 reactions and 3 genes.
The model file names no subsystems; reactions are grouped by the subsystem or pathway that their identifiers have in BiGG, VMH, KEGG or MetaCyc, so a group may be only a fragment of its pathway.

- cut_H2O + cut_2',3'-Cyclic GMP <-> cut_3'-GMP + cut_H+ in the cytosol. cut_2  3  cyclic nucleotide 2  phosphodiesterase  2  3   cyclic GMP (EC 3.1.4.16), encoded by B471_RS0110685.
- cut_3'-GMP + cut_H2O <-> cut_Phosphate + cut_Guanosine in the cytosol. cut_3  nucleotidase  guanosine 3  phosphate (EC 3.1.3.6), encoded by B471_RS0110685.
- cut_H2O + cut_3'-AMP <-> cut_Adenosine + cut_Phosphate in the cytosol. cut_3  nucleotidase  3  AMP (EC 3.1.3.6), encoded by B471_RS0110685.
- cut_3'-UMP + cut_H2O <-> cut_Uridine + cut_Phosphate in the cytosol. cut_3  nucleotidase  3  UMP (EC 3.1.3.6), encoded by B471_RS0110685.
- cut_H2O + cut_3'-cmp <-> cut_Phosphate + cut_Cytidine in the cytosol. cut_3  nucleotidase  3  cMP (EC 3.1.3.6), encoded by B471_RS0110685.
- cut_Nebularine C10H12N4O4 + cut_Phosphate + cut_H+ <-> cut_Purine C5H5N4 + cut_Alpha-D-Ribose 1-phosphate in the cytosol. cut_Purine nucleoside phosphorylase  nebularine (EC 2.4.2.1), encoded by B471_RS0100890.
- cut_2',3'-Cyclic UMP + cut_H2O <-> cut_3'-UMP + cut_H+ in the cytosol. cut_2  3  cyclic nucleotide 2  phosphodiesterase  2  3  cyclic UMP (EC 3.1.4.16), encoded by B471_RS0110685.
- cut_H2O + cut_2',3'-Cyclic CMP <-> cut_3'-cmp + cut_H+ in the cytosol. cut_2  3  cyclic nucleotide 2  phosphodiesterase  2  3  cyclic CMP (EC 3.1.4.16), encoded by B471_RS0110685.
- cut_2',3'-Cyclic AMP + cut_H2O <-> cut_3'-AMP + cut_H+ in the cytosol. cut_2  3  cyclic nucleotide 2  phosphodiesterase  2  3  cyclc AMP (EC 3.1.4.16), encoded by B471_RS0110685.
- cut_DCTP + cut_Nicotinamide adenine dinucleotide -> cut_DCDP + cut_Nicotinamide adenine dinucleotide phosphate + cut_H+ in the cytosol. cut_NAD kinase  dCTP (EC 2.7.1.23), encoded by B471_RS0101810.
- cut_Nicotinamide adenine dinucleotide + cut_DTTP -> cut_Nicotinamide adenine dinucleotide phosphate + cut_DTDP + cut_H+ in the cytosol. cut_NAD kinase  dTTP (EC 2.7.1.23), encoded by B471_RS0101810.
- cut_DATP + cut_Nicotinamide adenine dinucleotide -> cut_Nicotinamide adenine dinucleotide phosphate + cut_DADP + cut_H+ in the cytosol. cut_NAD kinase  dATP (EC 2.7.1.23), encoded by B471_RS0101810.
- cut_Nicotinamide adenine dinucleotide + cut_DGTP -> cut_Nicotinamide adenine dinucleotide phosphate + cut_DGDP + cut_H+ in the cytosol. cut_NAD kinase  dGTP (EC 2.7.1.23), encoded by B471_RS0101810.
- cut_GTP + cut_Nicotinamide adenine dinucleotide -> cut_Nicotinamide adenine dinucleotide phosphate + cut_GDP + cut_H+ in the cytosol. cut_NAD kinase  GTP (EC 2.7.1.23), encoded by B471_RS0101810.

Subsystem: Nucleotides and nucleic acids